AGORA2 Streptococcus mutans A19, a genome-scale metabolic model of Streptococcus mutans A19: subsystems with one or two reactions

Benzoate degradation
1. 4-oxalocrotonate tautomerase, EC 5.3.2.6
   2-Hydroxymuconate <=> 4-Oxalocrotonate  (cytosol)
   Genes: SMU58_RS08095
2. 4-carboxymuconolactone decarboxylase, EC 4.1.1.44
   2-Carboxy-2,5-dihydro-5-oxofuran-2-acetate + H+ => 5-Oxo-4,5-dihydrofuran-2-acetate + CO2  (cytosol)
   Genes: SMU58_RS06990 or WP_002262054.1

Zeatin biosynthesis
1. 2-Isopentenyl-diphosphate:ATP delta2-isopentenyltransferase
   ATP + Dimethylallyl diphosphate + H+ <=> Isopentenyladenosine-5-triphosphate + Diphosphate  (cytosol)
   Genes: SMU58_RS05180 or WP_002275233.1
2. 2-Isopentenyl-diphosphate:ADP delta2-isopentenyltransferase
   ADP + Dimethylallyl diphosphate + H+ <=> Isopnetenyladenosine-5-diphosphate + Diphosphate  (cytosol)
   Genes: WP_002275233.1 or SMU58_RS05180

Steroid metabolism
1. Acetyl-CoA:cortisol O-acetyltransferase
   Acetyl-CoA + cortisol <=> CoA + Hydrocortisone acetate  (cytosol)
   Genes: WP_002265713.1

Biotin metabolism
1. adenosylmethionine-8-amino-7-oxononanoate transaminase, EC 2.6.1.62
   8-Amino-7-oxononanoate + S-Adenosyl-L-methionine <=> S-Adenosyl-4-methylthio-2-oxobutanoate + 7,8-Diaminononanoate  (cytosol)
   Genes: SMU58_RS06645
2. biotin-carboxyl-carrier-protein:carbon-dioxide ligase (ADP-forming)
   Holocarboxylase (biotin covalent bound to Lys residue of apoC) + ATP + Bicarbonate => ADP + Carboxybiotin-carboxyl-carrier protein + H+ + phosphate  (cytosol)
   Genes: (SMU58_RS01210 and SMU58_RS01220 and SMU58_RS05825 and unknown gene) or WP_002282726.1

Atrazine degradation
1. biuret amidohydrolase
   Biuret + H2O <=> Allophanate + Ammonium  (cytosol)
   Genes: WP_002263599.1 or SMU58_RS07575
2. Biuret amidohydrolase
   Biuret + H2O + H+ <=> CO2 + Ammonium + Urea  (cytosol)
   Genes: SMU58_RS07575 or WP_002263599.1

Aminobenzoate degradation
1. Acylamide aminohydrolase, EC 3.5.1.4
   Benzamide + H2O => benzoate + Ammonium  (cytosol)
   Genes: SMU58_RS02340

C5-branched dibasic acid metabolism
1. (3S)-citryl-CoA oxaloacetate-lyase (acetyl-CoA-forming)
   (3S)-Citryl-CoA <=> Acetyl-CoA + H+ + Oxaloacetate  (cytosol)
   Genes: WP_002282878.1
2. methyloxaloacetate carboxy-lyase (2-oxobutanoate-forming)
   2-Oxobutanoate + CO2 <=> H+ + Methyloxaloacetate  (cytosol)
   Genes: WP_002277988.1 or SMU58_RS02545

Toluene degradation
1. 4-Carboxymethyl-4-methylbut-2-en-1,4-olide methylmutase
   4-Methylmuconolactone <=> 3-Methylmuconolactone  (cytosol)
   Genes: WP_002282725.1

Methane metabolism
1. formaldehyde dehydrogenase, EC 1.1.1, 1.1.1.284
   hydroxymethylglutathione + NAD+ <=> S-formylglutathionate(1-) + H+ + NADH  (cytosol)
   Genes: SMU58_RS07470 or WP_002282550.1
2. S-(hydroxymethyl)glutathione:NADP+ oxidoreductase, EC 1.1.1.284
   S-(hydroxymethyl)glutathione(1-) + NADP+ <=> S-formylglutathionate(1-) + H+ + NADPH  (cytosol)
   Genes: SMU58_RS07470 or WP_002282550.1

Bile acid metabolism
1. Glycodeoxycholate hydrolysis by bile salt hydrolase (EC 3.5.1.24)
   Glycodeoxycholic Acid + H2O => deoxycholic acid + Glycine + H+  (extracellular space)
   Genes: I6L88_RS05615 or SMU58_RS06980 or WP_002269227.1
2. Taurodeoxycholate hydrolysis by bile salt hydrolase (EC 3.5.1.24)
   H2O + Taurodeoxycholic acid => deoxycholic acid + Taurine  (extracellular space)
   Genes: I6L88_RS05615 or SMU58_RS06980 or WP_002269227.1

tRNA Charging
1. glutamyl-tRNA reductase, EC 1.2.1.70
   L-Glutamyl-tRNA(Glu) + H+ + NADPH => L-Glutamate 1-semialdehyde + NADP+ + tRNA (Glu)  (cytosol)
2. Glutamyl-tRNA synthetase, EC 6.1.1.17
   ATP + L-glutamate + tRNA (Glu) => AMP + L-Glutamyl-tRNA(Glu) + Diphosphate  (cytosol)
   Genes: SMU58_RS06405

Geraniol degradation
1. geranial:NAD+ oxidoreductase
   H2O + NAD+ + trans-Citral <=> Geranic acid + 2 H+ + NADH  (cytosol)
   Genes: I6L88_RS04405 or SMU58_RS05265

Biosynthesis of siderophore group nonribosomal peptides
1. isochorismatase, EC 3.3.2.1
   H2O + Isochorismate => 2,3-Dihydro-2,3-dihydroxybenzoate + Pyruvate  (cytosol)
   Genes: SMU58_RS03660 or WP_002268947.1 or WP_002265790.1

Histone phosphorylation
1. [Protein]-L-serine epimerase
   Protein serine <=> [Protein]-D-serine  (cytosol)
   Genes: SMU58_RS01300 or racE
2. ATP:protein-L-histidine N(pi)-phosphotransferase
   ATP + Protein histidine => ADP + H+ + Protein N-pros-phosphohistidine  (cytosol)
   Genes: SMU58_RS09060 or I6L88_RS00060 or SMU58_RS06260 or WP_002263147.1

Limonene and pinene degradation
1. cis-2-Methyl-5-isopropylhexa-2,5-dienal dehydrogenase
   cis-2-Methyl-5-isopropylhexa-2,5-dienal + H2O + NAD+ <=> cis-2-Methyl-5-isopropylhexa-2,5-dienoic acid + 2 H+ + NADH  (cytosol)
   Genes: SMU58_RS05265 or I6L88_RS04405
2. trans-2-Methyl-5-isopropylhexa-2,5-dienal dehydrogenase
   H2O + NAD+ + trans-2-Methyl-5-isopropylhexa-2,5-dienal <=> 2 H+ + NADH + trans-2-Methyl-5-isopropylhexa-2,5-dienoic acid  (cytosol)
   Genes: SMU58_RS05265 or I6L88_RS04405

Primary amine metabolism
1. N-Methyl-2-oxoglutaramate methylamidohydrolase
   H2O + N-Methyl-2-oxoglutaramate <=> 2-Oxoglutarate + methylammonium  (cytosol)
   Genes: WP_002282757.1 or SMU58_RS0109555 or WP_002274595.1

Cyanoamino acid metabolism
1. (Z)-phenylacetaldehyde-oxime hydro-lyase
   (Z)-Phenylacetaldehyde oxime <=> Benzyl cyanide + H2O  (cytosol)
   Genes: SMU58_RS07015 or WP_002264942.1

Oxidative phosphorylation
1. Inorganic Diphosphatase, EC 3.6.1.1
   H2O + Diphosphate => H+ + 2 phosphate  (cytosol)
   Genes: WP_002282868.1 or SMU58_RS01445

Lipoate metabolism
1. RE1944, EC 2.3.1.65
   ATP + Lipoate <=> lipoyl-AMP(1-) + Diphosphate  (cytosol)
   Genes: SMU58_RS07520

Isoquinoline alkaloid biosynthesis
1. (R)-reticuline:NADP+ oxidoreductase
   1,2-Dehydroreticulinium + NADPH <=> NADP+ + (R)-Reticuline  (cytosol)
   Genes: WP_002264373.1

Carbon fixation in photosynthetic organisms
1. Sedoheptulose 1,7-bisphosphate 1-phosphohydrolase
   H2O + Sedoheptulose 1,7-bisphosphate => phosphate + Sedoheptulose 7-phosphate  (cytosol)
   Genes: SMU58_RS03105

Selenoamino acid metabolism
1. Se-Adenosylselenohomocysteine Hydrolase, EC 3.3.1.1
   H2O + Se-Adenosylselenohomocysteine => Adenosine + Selenohomocysteine  (cytosol)
   Genes: WP_002265790.1 or SMU58_RS03660 or WP_002268947.1

ROS detoxification
1. Superoxide Dismutase, EC 1.15.1.1
   2 H+ + 2 superoxide => Hydrogen peroxide + O2  (cytosol)
   Genes: SMU58_RS04840
2. hydrogen peroxide reductase (thioredoxin), EC 1.11.1.7
   Hydrogen peroxide + Reduced thioredoxin => 2 H2O + Oxidized thioredoxin  (cytosol)
   Genes: WP_002264478.1 or SMU58_RS06115

Taurine and hypotaurine metabolism
1. Hypotaurine:NAD+ Oxidoreductase
   H2O + Hypotaurine + NAD+ <=> H+ + NADH + Taurine  (cytosol)
   Genes: WP_002278807.1
2. L-arginine:taurine amidinotransferase
   L-arginine + Taurine <=> Ornithine + Taurocyamine  (cytosol)
   Genes: SMU58_RS00700

Others
1. triphosphoribosyl-dephospho-CoA synthase
   ATP + Dephospho-CoA + H+ <=> Adenine + 2-(5-triphosphoribosyl)-3-dephospho-CoA  (cytosol)
   Genes: SMU58_RS07350 or SMU58_RS01505 or upp

CoA catabolism
1. ATP:Pantothenate 4-Phosphotransferase, EC 2.7.1.33
   N-[(R)-pantothenoyl]-L-cysteinate + ATP <=> N-((R)-4-Phosphopantothenoyl)-L-cysteine + ADP + H+  (cytosol)
   Genes: SMU58_RS08260

Bile acid synthesis
1. Alcohol Dehydrogenase Bile Acid Biosynthesis
   NAD+ + 5beta-cholestane-3alpha,7alpha,26-triol <=> H+ + NADH + 3alpha,7alpha-dihydroxy-5beta-cholestan-26-al  (cytosol)
   Genes: SMU58_RS07590 or SMU58_RS06110